C4 photosynthetic carbon assimilation cycle, NAD-ME type in an organism or community that the file does not name
Subsystem of output_orthofinder_from_HS (PaulineGHG/aucomana), a genome-scale metabolic model of an organism or community that the file does not name. It holds 6 reactions and 6 genes.

1. malate dehydrogenase (oxaloacetate-decarboxylating)
   (S)-malate + NAD+ → pyruvate + CO2 + NADH  (cytosol)
   Genes: LF82_1254

2. aspartate transaminase
   L-aspartate + 2-oxoglutarate ⇌ oxaloacetate + L-glutamate  (cytosol)
   Genes: LF82_0174

3. aspartate transaminase
   2-oxoglutarate + L-aspartate ⇌ oxaloacetate + L-glutamate  (cytosol)
   Genes: LF82_0174

4. malate dehydrogenase (oxaloacetate-decarboxylating)
   (S)-malate + NAD+ ⇌ oxaloacetate + NADH + H+  (cytosol)
   Genes: (LF82_1284) or (LF82_2638) or (LF82_1254)

5. phosphoenolpyruvate carboxylase
   phosphoenolpyruvate + hydrogencarbonate → phosphate + oxaloacetate  (cytosol)
   Genes: LF82_1696

6. carbonic anhydrase
   hydrogencarbonate + H+ ⇌ CO2 + H2O  (cytosol)
   Genes: LF82_0264

Genes: LF82_1254, LF82_0174, LF82_1284, LF82_2638, LF82_1696, LF82_0264